AGORA2 Escherichia coli p0305293 2: Glycolysis/gluconeogenesis
Organism: Escherichia coli p0305293 2
33 reactions and 41 genes.

reaction | equation | compartment | EC | gene rule | PMID
6-phospho-beta-glucosidase | H2O + Salicin 6-phosphate → 2-(Hydroxymethyl)phenol + D-Glucose 6-phosphate | cytosol | 3.2.1.86 | ECP03052932_RS10305 or ECP03052932_RS17545 or ECP03052932_RS22005 | -
alpha-D-Glucose 6-phosphate ketol-isomerase | D-Glucose 6-phosphate ⇌ beta-D-glucose 6-phosphate | cytosol | 5.3.1.9 | ECP03052932_RS23685 | -
beta-D-Glucose 6-phosphate ketol-isomerase | beta-D-glucose 6-phosphate ⇌ D-Fructose 6-phosphate | cytosol | 5.3.1.9 | ECP03052932_RS23685 | -
Phosphofructokinase | ATP + D-Fructose 6-phosphate → ADP + D-Fructose 1,6-bisphosphate + H+ | cytosol | 2.7.1.11 | 1116090.3.1224_22.peg or 1116090.3.2246_23.peg | -
Fructose-Bisphosphate Aldolase | D-Fructose 1,6-bisphosphate ⇌ Dihydroxyacetone phosphate + Glyceraldehyde 3-phosphate | cytosol | 4.1.2.13 | 1116090.3.2651_4.peg or 1116090.3.3488_5.peg | -
Triose-Phosphate Isomerase | Dihydroxyacetone phosphate ⇌ Glyceraldehyde 3-phosphate | cytosol | 5.3.1.1 | 1116090.3.4567_45.peg | -
Glyceraldehyde-3-Phosphate Dehydrogenase | Glyceraldehyde 3-phosphate + NAD+ + phosphate ⇌ 3-Phospho-D-glyceroyl phosphate + H+ + NADH | cytosol | 1.2.1.12, 1.2.1.59 | 1116090.3.1898_11.peg | -
Acylphosphatase | 3-Phospho-D-glyceroyl phosphate + H2O → 3-Phospho-D-glycerate + H+ + phosphate | cytosol | 3.6.1.7 | ECP03052932_RS07005 | -
Phosphoglycerate Kinase | 3-Phospho-D-glycerate + ATP ⇌ 3-Phospho-D-glyceroyl phosphate + ADP | cytosol | 2.7.2.3 | 1116090.3.3489_30.peg | -
Phosphoglycerate Mutase | D-Glycerate 2-phosphate ⇌ 3-Phospho-D-glycerate | cytosol | 5.4.2.1, 5.4.2.11, 5.4.2.12 | 1116090.3.1067_33.peg or 1116090.3.5121_33.peg | -
Fructose-Bisphosphatase | D-Fructose 1,6-bisphosphate + H2O → D-Fructose 6-phosphate + phosphate | cytosol | 3.1.3.11 | 1116090.3.3498_10.peg or 1116090.3.4573_10.peg or 1116090.3.4934_8.peg | -
Glucose-6-Phosphate Isomerase | D-Glucose 6-phosphate ⇌ D-Fructose 6-phosphate | cytosol | 5.3.1.9 | 1116090.3.4669_27.peg | -
phosphoglucomutase | beta D-Glucose 1-phosphate ⇌ beta-D-glucose 6-phosphate | cytosol | 5.4.2.2 | ECP03052932_RS09265 | -
Phosphoglucomutase | D-Glucose 1-phosphate ⇌ D-Glucose 6-phosphate | cytosol | 5.4.2.2, 5.4.2.5, 5.4.2.8 | ECP03052932_RS05070 | -
Salicin 6 phosphate glucohydrolase | H2O + Salicin 6-phosphate → 2-(Hydroxymethyl)phenol + beta-D-glucose 6-phosphate | cytosol | 3.2.1.86 | ECP03052932_RS16405 or (ECP03052932_RS17545 or ECP03052932_RS22005 or ECP03052932_RS10305) | -
Arbutin 6-phosphate glucohydrolase | Arbutin 6-phosphate + H2O → D-Glucose 6-phosphate + Hydroquinone | cytosol | 3.2.1.86 | ECP03052932_RS10305 or ECP03052932_RS17545 or ECP03052932_RS22005 | -
Arbutin 6-phosphate glucohydrolase | Arbutin 6-phosphate + H2O → beta-D-glucose 6-phosphate + Hydroquinone | cytosol | 3.2.1.86 | ECP03052932_RS16405 or (ECP03052932_RS22005 or ECP03052932_RS17545 or ECP03052932_RS10305) | -
Acetyl Coenzyme A Synthetase | Acetate + ATP + CoA → Acetyl-CoA + AMP + Diphosphate | cytosol | 6.2.1.1 | ECP03052932_RS23930 | -
pyruvate dehydrogenase (dihydrolipoamide) reversible | S-Acetyldihydrolipoamide + CoA ⇌ Acetyl-CoA + dihydrolipoamide | cytosol | 2.3.1.12 | ECP03052932_RS02350 | -
pyruvate dehydrogenase (dihydrolipoamide dehydrogenase) | dihydrolipoamide + NAD+ → H+ + lipoamide + NADH | cytosol | 1.8.1.4 | ECP03052932_RS02355 or ECP03052932_RS02355 or ECP03052932_RS03260 | -
alcohol dehydrogenase (ethanol) | Ethanol + NAD+ ⇌ Acetaldehyde + H+ + NADH | cytosol | 1.1.1.1, 1.1.1.71 | ECP03052932_RS03390 or ECP03052932_RS21260 or ECP03052932_RS10005 or ECP03052932_RS25200 or ECP03052932_RS08730 | -
6-phospho-beta-glucosidase | 6-Phospho-beta-D-glucosyl-(1,4)-D-glucose + H2O → D-Glucose 6-phosphate + D-glucose | cytosol | 3.2.1.86 | ECP03052932_RS10305 or ECP03052932_RS22005 or ECP03052932_RS17545 | -
aldose 1-epimerase (glucose), reversible | beta D-glucose ⇌ D-glucose | cytosol | 5.1.3.3 | ECP03052932_RS05415 | -
Hexokinase (D-Glucose:ATP) | ATP + D-glucose → ADP + D-Glucose 6-phosphate + H+ | cytosol | 2.7.1.1, 2.7.1.2 | ECP03052932_RS14820 | -
Enolase | D-Glycerate 2-phosphate ⇌ H2O + Phosphoenolpyruvate | cytosol | 4.2.1.11 | 1116090.3.3325_3.peg | -
Pyruvate Kinase | ADP + H+ + Phosphoenolpyruvate → ATP + Pyruvate | cytosol | 2.7.1.40 | 1116090.3.2197_36.peg or 1116090.3.2438_36.peg | -
L-Lactate Dehydrogenase | L-lactate + NAD+ ⇌ H+ + NADH + Pyruvate | cytosol | 1.1.1.27 | ECP03052932_RS21380 | -
phosphoenolpyruvate synthase | ATP + H2O + Pyruvate → AMP + 2 H+ + Phosphoenolpyruvate + phosphate | cytosol | 2.7.9.2 | ECP03052932_RS11250 | -
fructose-1-phosphate kinase | ATP + D-Fructose 1-phosphate → ADP + D-Fructose 1,6-bisphosphate + H+ | cytosol | 2.7.1.56 | ECP03052932_RS13795 and unknown gene | -
Glucose-1-phosphatase, irreversible | D-Glucose 1-phosphate + H2O → D-glucose + phosphate | cytosol | - | ECP03052932_RS07180 | -
glucose-1-phosphate adenylyltransferase | ATP + D-Glucose 1-phosphate + H+ → ADP alpha-D-glucoside(2-) + Diphosphate | cytosol | 2.7.7.27 | ECP03052932_RS20535 and unknown gene | -
ATPD-glucose 6-phosphotransferase | ATP + beta D-glucose → ADP + beta-D-glucose 6-phosphate + H+ | cytosol | 2.7.1.1 | ECP03052932_RS14820 | -
Phosphofructokinase | ATP + D-Tagatose 6-phosphate → ADP + H+ + D-Tagatose 1,6-biphosphate | cytosol | 2.7.1.11 | (unknown gene and ECP03052932_RS13795) or ECP03052932_RS06230 | -